AGORA2 Bacillus cereus VD156: Phenylpropanoid biosynthesis
Organism: Bacillus cereus VD156
4 reactions and 2 genes.

reaction | equation | compartment | EC | gene rule | PMID
Coniferyl aldehyde:NADP oxidoreductase | Coniferaldehyde + H2O + NADP+ ⇌ Ferulate + 2 H+ + NADPH | cytosol | - | WP_000547868.1 or IK7_RS05620 | -
Coniferyl aldehyde:NAD oxidoreductase | Coniferaldehyde + H2O + NAD+ ⇌ Ferulate + 2 H+ + NADH | cytosol | - | IK7_RS05620 or WP_000547868.1 | -
sinapoyl aldehyde:NADP oxidoreductase | H2O + NADP+ + Sinapaldehyde ⇌ 2 H+ + NADPH + Sinapate | cytosol | - | IK7_RS05620 or WP_000547868.1 | -
sinapoyl aldehyde:NAD oxidoreductase | H2O + NAD+ + Sinapaldehyde ⇌ 2 H+ + NADH + Sinapate | cytosol | - | WP_000547868.1 or IK7_RS05620 | -